# Fatty acid metabolism - Methanocorpusculum labreanum
KEGG pathway mla01212
Organism: Methanocorpusculum labreanum (Prokaryotes > Archaea > Methanobacteriota > Methanocorpusculum)
Projected from a reference pathway through KEGG orthologs, so not all of it need apply to this organism.
Class: Pathway map

[Reactions]
3-Oxohexanoyl-CoA <=> Butanoyl-CoA + Acetyl-CoA. Acetyl-CoA + Butanoyl-CoA <=> CoA + 3-Oxohexanoyl-CoA (R01177, EC 2.3.1.9). Catalysed by acetyl-CoA C-acetyltransferase: Mlab_1626.
Acetoacetyl-CoA <=> Acetyl-CoA. 2 Acetyl-CoA <=> CoA + Acetoacetyl-CoA (R00238, EC 2.3.1.9). Catalysed by acetyl-CoA C-acetyltransferase: Mlab_1626.
Hexadecanoic acid => Palmitoyl-CoA. ATP + Hexadecanoic acid + CoA <=> AMP + Palmitoyl-CoA + Diphosphate (R01280, EC 6.2.1.3). Catalysed by long-chain-fatty-acid---CoA ligase: Mlab_0025, Mlab_1230, Mlab_1231, Mlab_1232.

[Modules complete in this genome]
beta-Oxidation, acyl-CoA synthesis (M00086)
